Pathway: Sulfur cycle - Erythrobacter sp. THAF29
KEGG pathway erf01320
Organism: Erythrobacter sp. THAF29 (Prokaryotes > Bacteria > Alphaproteobacteria > Erythrobacter)
Derived from the reference map by orthology, which does not show that the pathway is active here.
Class: Pathway map

Assimilatory sulfate reduction, sulfate => H2S (module M00176, partly present)
1. Sulfate => Adenylyl sulfate. ATP + Sulfate <=> Diphosphate + Adenylyl sulfate (R00529, EC 2.7.7.4). Catalysed by bifunctional enzyme CysN/CysC: cysNC (FIU90_01485); sulfate adenylyltransferase subunit 2: cysD (FIU90_01480).
2. Adenylyl sulfate => 3'-Phosphoadenylyl sulfate. ATP + Adenylyl sulfate <=> ADP + 3'-Phosphoadenylyl sulfate (R00509, EC 2.7.1.25). Catalysed by bifunctional enzyme CysN/CysC: cysNC.
3. 3'-Phosphoadenylyl sulfate => Sulfite. Thioredoxin + 3'-Phosphoadenylyl sulfate <=> Thioredoxin disulfide + Sulfite + Adenosine 3',5'-bisphosphate (R02021, EC 1.8.4.8). Catalysed by phosphoadenosine phosphosulfate reductase: cysH (FIU90_05985).
4. Sulfite => Hydrogen sulfide. Hydrogen sulfide + 3 NADP+ + 3 H2O <=> Sulfite + 3 NADPH + 3 H+ (R00858, EC 1.8.1.2). Catalysed by sulfite reductase (NADPH) hemoprotein beta-component: sir (FIU90_05995).

Further reactions
* Hydrogen sulfide => L-Cysteine. O-Acetyl-L-serine + Hydrogen sulfide <=> L-Cysteine + Acetate (R00897, EC 2.5.1.47). Catalysed by cysteine synthase: cysK1 (FIU90_05845), cysK2 (FIU90_09960).

Modules complete in this genome
* Cysteine biosynthesis, serine => cysteine (M00021)
